Carbohydrates and related molecules in an organism or community that the file does not name
Subsystem of SRR9205575.asm1 (Gibbons-Lab/2021_microbiome_course_data), a genome-scale metabolic model of an organism or community that the file does not name. It holds 9 reactions and 8 genes.
The model file names no subsystems; reactions are grouped by the subsystem or pathway that their identifiers have in BiGG, VMH, KEGG or MetaCyc, so a group may be only a fragment of its pathway.

1. Arabinose reductase (ARABRr), EC 1.1.1.2, 1.1.1.21
   L-Arabinose + H+ + Nicotinamide adenine dinucleotide phosphate - reduced <=> L Arabinitol + Nicotinamide adenine dinucleotide phosphate  (cytosol)
   Genes: k141_24_284
   MetaNetX MNXR95911

2. Galactarate dehydratase (GALCTD_1), EC 4.2.1.42
   D Galactarate => 5 Dehydro 4 deoxy D glucarate + H2O  (cytosol)
   Genes: k141_9_26
   Rhea 16005, 16006; KEGG R05608; MetaNetX MNXR99955

3. 5 dehydro 4 deoxyglucarate dehydratase (D4DGCD)
   5 Dehydro 4 deoxy D glucarate + H+ => 2 5 Dioxopentanoate + CO2 + H2O  (cytosol)
   MetaNetX MNXR97069

4. Glyoxalate carboligase (GLXCBL), EC 4.1.1.47
   2 Glyoxylate + H+ => 2 Hydroxy 3 oxopropanoate + CO2  (cytosol)
   Genes: k141_69_6
   Rhea 10136, 10137; KEGG R00013; MetaNetX MNXR100303

5. 2 hydroxy 3 oxopropionate reductase  NAD (HOXPRx), EC 1.1.1.60
   (R)-Glycerate + Nicotinamide adenine dinucleotide <=> 2 Hydroxy 3 oxopropanoate + H+ + Nicotinamide adenine dinucleotide - reduced  (cytosol)
   Rhea 18845, 18846; KEGG R01745; MetaNetX MNXR100682

6. Inositol catabolic reactions  lumped (INSCR)
   2-Inosose + ATP => ADP + Dihydroxyacetone phosphate + 2 H+ + Malonate semialdehyde  (cytosol)
   Genes: k141_19_70 and k141_53_2 and k141_69_6
   MetaNetX MNXR100843

7. Alpha N arabinofuranosidase (LAAF)
   Alpha L Arabinan + 3 H2O => 3 L-Arabinose  (extracellular space)
   Genes: k141_41_192
   MetaNetX MNXR100955

8. B phosphoglucomutase (PGMT_B), EC 5.4.2.6
   Beta D glucose 6 phosphate <=> Beta D Glucose 1 phosphate  (cytosol)
   Genes: k141_71_128
   Rhea 20113, 20114; KEGG R02728; MetaNetX MNXR102549

9. Succinate dehydrogenase (SUCD5_BS)
   Flavin adenine dinucleotide reduced [cytosol] + 2 H+ [extracellular space] + Menaquinone 7 [cytosol] => Flavin adenine dinucleotide oxidized [cytosol] + 2 H+ [cytosol] + Menaquinol 7 [cytosol]
   Genes: k141_92_29
   MetaNetX MNXR104631

Genes: k141_24_284, k141_9_26, k141_69_6, k141_19_70, k141_53_2, k141_41_192, k141_71_128, k141_92_29